One subsystem of Achromobacter xylosoxidans EHB_G1408 (cristalzucsd/Achromobacter_xylosoxidans), a genome-scale metabolic model of Achromobacter xylosoxidans: 31 reactions and 74 genes.
The model file names no subsystems; reactions are grouped by the subsystem or pathway that their identifiers have in BiGG, VMH, KEGG or MetaCyc, so a group may be only a fragment of its pathway.

reaction | equation | compartment | EC | gene rule | PMID
Glycerol-3-phosphate dehydrogenase (ubiquinone-8) | Glycerol 3-phosphate + Ubiquinone-8 → Dihydroxyacetone phosphate + Ubiquinol-8 | cytoplasm | - | fig|222.367.peg.2373 or fig|222.367.peg.209 | -
Thioredoxin reductase (NADPH) | H+ + Oxidized thioredoxin + NADPH → NADP+ + Reduced thioredoxin | cytoplasm | 1.8.1.9, 1.6.4.5 | fig|222.367.peg.3534 or fig|222.367.peg.3820 or fig|222.367.peg.2357 or fig|222.367.peg.2321 | -
Nitrite Reductase (NADH) | 5 H+ + 3 NADH + Nitrite → 3 NAD+ + Ammonium + 2 H2O | cytoplasm | 1.7.1.4, 1.7.1.15 | fig|222.367.peg.4612 and fig|222.367.peg.4611 | -
NADH dehydrogenase (ubiquinone-8 ) | H+ + Ubiquinone-8 + NADH → NAD+ + Ubiquinol-8 | cytoplasm | - | fig|222.367.peg.1668 or (fig|222.367.peg.2662 and fig|222.367.peg.2663 and fig|222.367.peg.2664 and fig|222.367.peg.2665 and fig|222.367.peg.2666 and fig|222.367.peg.2667 and fig|222.367.peg.2668 and fig|222.367.peg.2669 and fig|222.367.peg.2670 and fig|222.367.peg.2671 and fig|222.367.peg.2672 and fig|222.367.peg.2673 and fig|222.367.peg.2674) | -
NAD(P) transhydrogenase (periplasm) | 2 H+ [periplasm] + NADP+ [cytoplasm] + NADH [cytoplasm] → 2 H+ [cytoplasm] + NAD+ [cytoplasm] + NADPH [cytoplasm] | several | 1.6.1.1 | fig|222.367.peg.1930 and fig|222.367.peg.1932 | -
ATP synthase (four protons for one ATP) (periplasm) | 4 H+ [periplasm] + ADP [cytoplasm] + Phosphate [cytoplasm] ⇌ 3 H+ [cytoplasm] + ATP [cytoplasm] + H2O [cytoplasm] | several | 3.6.3.14 | fig|222.367.peg.3546 and fig|222.367.peg.3546 and fig|222.367.peg.3546 and fig|222.367.peg.3549 and fig|222.367.peg.3550 and fig|222.367.peg.3550 and (fig|222.367.peg.3552 or fig|222.367.peg.3552) and fig|222.367.peg.3553 | -
Glucose dehydrogenase (ubiquinone-8 as acceptor) (periplasm) | H2O [periplasm] + D-Glucose [periplasm] + Ubiquinone-8 [cytoplasm] → H+ [periplasm] + D-Gluconate [periplasm] + Ubiquinol-8 [cytoplasm] | several | - | fig|222.367.peg.5819 | -
Cytochrome oxidase bd (ubiquinol-8: 2 protons) (periplasm) | 2 H+ [cytoplasm] + 0.5 O2 [cytoplasm] + Ubiquinol-8 [cytoplasm] → 2 H+ [periplasm] + H2O [cytoplasm] + Ubiquinone-8 [cytoplasm] | several | - | (fig|222.367.peg.3716 or fig|222.367.peg.1542 or fig|222.367.peg.1173) and (fig|222.367.peg.3717 or fig|222.367.peg.1541 or fig|222.367.peg.1174) and fig|222.367.peg.1175 | -
L-Lactate dehydrogenase (ubiquinone) | Ubiquinone-8 + L-Lactate → Ubiquinol-8 + Pyruvate | cytoplasm | 1.1.2.3 | fig|222.367.peg.824 or fig|222.367.peg.2910 or fig|222.367.peg.5832 or fig|222.367.peg.377 or fig|222.367.peg.1361 or fig|222.367.peg.1146 | -
Pyruvate oxidase | H2O + Ubiquinone-8 + Pyruvate → Acetate + Ubiquinol-8 + CO2 | cytoplasm | - | fig|222.367.peg.4578 | -
NADPH Quinone Reductase (Ubiquinone-8) | H+ + Ubiquinone-8 + NADPH → Ubiquinol-8 + NADP+ | cytoplasm | - | fig|222.367.peg.2672 or fig|222.367.peg.2338 or fig|222.367.peg.2674 or fig|222.367.peg.2673 | -
Polyphosphate kinase | ATP + Diphosphate → Inorganic triphosphate + ADP | cytoplasm | - | fig|222.367.peg.2445 | -
Polyphosphate kinase | Phosphate + ATP → ADP + Diphosphate | cytoplasm | - | fig|222.367.peg.2445 | -
D-lactate dehydrogenase | Ubiquinone-8 + D-Lactate → Ubiquinol-8 + Pyruvate | cytoplasm | - | fig|222.367.peg.1613 | -
Quinol monooxygenase (Ubiquinol-8) | 2 O2 + Ubiquinol-8 → 2 H+ + 2 Superoxide anion + Ubiquinone-8 | cytoplasm | - | - | -
Hydrogenase (ubiquinone-8: 2 protons) (periplasm) | 2 H+ [cytoplasm] + Ubiquinone-8 [cytoplasm] + Hydrogen [cytoplasm] → 2 H+ [periplasm] + Ubiquinol-8 [cytoplasm] | several | - | fig|222.367.peg.2662 or fig|222.367.peg.2662 | -
Cytochrome oxidase bo3 (ubiquinol-8: 4 protons) (periplasm) | 4 H+ [cytoplasm] + 0.5 O2 [cytoplasm] + Ubiquinol-8 [cytoplasm] → 4 H+ [periplasm] + H2O [cytoplasm] + Ubiquinone-8 [cytoplasm] | several | - | (fig|222.367.peg.4995 or fig|222.367.peg.4633) and (fig|222.367.peg.4994 or fig|222.367.peg.4994 or fig|222.367.peg.4634) and (fig|222.367.peg.4996 or fig|222.367.peg.4632) and (fig|222.367.peg.4631 or fig|222.367.peg.4997) | -
Succinate dehydrogenase (irreversible) | Ubiquinone-8 + Succinate → Ubiquinol-8 + Fumarate | cytoplasm | - | fig|222.367.peg.4061 and fig|222.367.peg.4062 and fig|222.367.peg.4059 and fig|222.367.peg.4060 and fig|222.367.peg.4063 and fig|222.367.peg.1291 | -
NADH dehydrogenase (ubiquinone-8 & 3 protons) (periplasm) | 4 H+ [cytoplasm] + Ubiquinone-8 [cytoplasm] + NADH [cytoplasm] → 3 H+ [periplasm] + NAD+ [cytoplasm] + Ubiquinol-8 [cytoplasm] | several | 1.6.5.3 | fig|222.367.peg.4023 | -
Crotonobetaine-CoA Ligase | Crotonobetaine + ATP + CoA → ADP + Phosphate + Crotonobetainyl-CoA | cytoplasm | - | fig|222.367.peg.5798 | -
Carnityl-CoA dehydratse | L-Carnitinyl-CoA ⇌ H2O + Crotonobetainyl-CoA | cytoplasm | 4.2.1.149 | fig|222.367.peg.3617 | -
D-Carnitine-CoA Ligase | ATP + D-Carnitine + CoA → ADP + Phosphate + D-carnitinyl-CoA | cytoplasm | - | fig|222.367.peg.5798 | -
Carnitine-CoA racemase | L-Carnitinyl-CoA ⇌ D-carnitinyl-CoA | cytoplasm | 5.1.1 | fig|222.367.peg.3617 | -
Carnitine-CoA Ligase | ATP + L-Carnitine + CoA → ADP + Phosphate + L-Carnitinyl-CoA | cytoplasm | - | fig|222.367.peg.5798 | -
Formate dehydrogenase (quinone-8) (periplasm) | 2 H+ [cytoplasm] + Formate [periplasm] + Ubiquinone-8 [cytoplasm] → H+ [periplasm] + Ubiquinol-8 [cytoplasm] + CO2 [periplasm] | several | - | fig|222.367.peg.3502 and (fig|222.367.peg.3503 or fig|222.367.peg.3503) and fig|222.367.peg.3504 | -
NAD transhydrogenase | NAD+ + NADPH → NADP+ + NADH | cytoplasm | 1.6.1.3, 1.6.1.2, 1.6.1.1 | fig|222.367.peg.1930 and fig|222.367.peg.1931 and fig|222.367.peg.1932 | -
Glycerol-3-phosphate dehydrogenase (demethylmenaquinone-8) | Glycerol 3-phosphate + 2-Demethylmenaquinone 8 → Dihydroxyacetone phosphate + 2-Demethylmenaquinol 8 | cytoplasm | 1.1.99.5 | fig|222.367.peg.1184 | -
Dimethyl sulfoxide reductase (Demethylmenaquinol 8) | 2-Demethylmenaquinol 8 + Dimethyl sulfoxide → 2-Demethylmenaquinone 8 + H2O + Dimethyl sulfide | cytoplasm | - | fig|222.367.peg.2876 and fig|222.367.peg.2875 and fig|222.367.peg.2874 | -
Hydrogenase (Demethylmenaquinone-8: 2 protons) (periplasm) | 2 H+ [cytoplasm] + 2-Demethylmenaquinone 8 [cytoplasm] + Hydrogen [cytoplasm] → 2 H+ [periplasm] + 2-Demethylmenaquinol 8 [cytoplasm] | several | 1.18.99.1 | fig|222.367.peg.2876 | -
Trimethylamine N-oxide reductase (demethylmenaquinol 8) (periplasm) | H+ [periplasm] + Trimethylamine N-oxide [periplasm] + 2-Demethylmenaquinol 8 [cytoplasm] → H2O [periplasm] + Trimethylamine [periplasm] + 2-Demethylmenaquinone 8 [cytoplasm] | several | - | fig|222.367.peg.2878 and fig|222.367.peg.2879 | -
Dimethyl sulfoxide reductase (Demethylmenaquinol 8) (periplasm) | Dimethyl sulfoxide [periplasm] + 2-Demethylmenaquinol 8 [cytoplasm] → H2O [periplasm] + Dimethyl sulfide [periplasm] + 2-Demethylmenaquinone 8 [cytoplasm] | several | - | fig|222.367.peg.2879 and fig|222.367.peg.2878 | -

Subsystem: Oxidative Phosphorylation